A KEGG organism pathway
Organism: Rhodococcoides fascians PBTS 2 (Prokaryotes > Bacteria > Actinomycetota > Rhodococcoides)
Projected from a reference pathway through KEGG orthologs, so not all of it need apply to this organism.

Reactions
L-Tyrosine <=> 3-(4-Hydroxyphenyl)pyruvate. L-Tyrosine + 2-Oxoglutarate <=> 3-(4-Hydroxyphenyl)pyruvate + L-Glutamate (R00734, EC 2.6.1.9). Catalysed by histidinol-phosphate aminotransferase: pat (A3Q41_01286), hisC (A3Q41_04236), A3Q41_04387.
Prephenate => 3-(4-Hydroxyphenyl)pyruvate. Prephenate + NAD+ <=> 3-(4-Hydroxyphenyl)pyruvate + CO2 + NADH + H+ (R01728, EC 1.3.1.12). Catalysed by prephenate dehydrogenase: tyrA_1 (A3Q41_01109).

The pathway described above: Novobiocin biosynthesis - Rhodococcoides fascians PBTS 2
KEGG pathway rhs00401
Class: Metabolism > Biosynthesis of other secondary metabolites
